One subsystem of bin_003 (David-Lee86/min-com-choc), a genome-scale metabolic model of an organism or community that the file does not name: 3 reactions and 3 genes.

1. D-Glucose-6-phosphate:NADP+ 1-oxoreductase
   D-glucopyranose 6-phosphate + NADP+ → 6-phospho D-glucono-1,5-lactone + NADPH + H+  (cytosol)
   Genes: bin_003_contig3_185307_186830_-

2. 6-Phospho-D-glucono-1,5-lactone lactonohydrolase
   6-phospho D-glucono-1,5-lactone + H2O → H+ + D-gluconate 6-phosphate  (cytosol)
   Genes: bin_003_contig10_101195_102262_-

3. 6-Phospho-D-gluconate:NADP+ 2-oxidoreductase (decarboxylating)
   D-gluconate 6-phosphate + NADP+ → D-ribulose 5-phosphate + CO2 + NADPH  (cytosol)
   Genes: bin_003_contig9_14792_16204_-

Subsystem: pentose phosphate pathway (oxidative branch) I